Phosphatidylcholine Biosynthesis PC(16:1(9Z)/20:5(5Z,8Z,11Z,14Z,17Z)) (SMP0014351, PW015222)

Organism: Homo sapiens
Category: Metabolite Pathway / Metabolic

Summary
Phosphatidylcholines (PC) are a class of phospholipids that incorporate a phosphocholine headgroup into a diacylglycerol backbone. They are the most abundant phospholipid in eukaryotic cell membranes and has both structural and signalling roles. In eukaryotes, there exist two phosphatidylcholine biosynthesis pathways: the Kennedy pathway and the methylation pathway. The Kennedy pathway begins with the direct phosphorylation of free choline into phosphocholine followed by conversion into CDP-choline and subsequently phosphatidylcholine. It is the major synthesis route in animals. The methylation pathway involves the 3 successive methylations of phosphatidylethanolamine to form phosphatidylcholine. The first reaction of the Kennedy pathway involves the cytosol-localized enzyme choline/ethanolamine kinase catalyzing the conversion of choline into phosphocholine. Second, choline-phosphate cytidylyltransferase, localized to the endoplasmic reticulum membrane, catalyzes the conversion of phosphocholine to CDP-choline. Last, choline/ethanolaminephosphotransferase catalyzes phosphatidylcholine biosynthesis from CDP-choline. It requires either magnesium or manganese ions as cofactors. A parallel Kennedy pathway forms phosphatidylethanolamine from ethanolamine - the only difference being a different enzyme, ethanolamine-phosphate cytidylyltransferase, catalyzing the second step. Phosphatidylethanolamine is also synthesized from phosphatidylserine in the mitochondrial membrane by phosphatidylserine decarboxylase. Phosphatidylethanolamine funnels into the methylation pathway in which phosphatidylethanolamine N-methyltransferase (PEMT) then catalyzes three sequential N-methylation steps to convert phosphatidylethanolamine to phosphatidylcholine. PEMT uses S-adenosyl-L-methionine as a methyl donor.

Reactions
1. Ethanolamine + Adenosine triphosphate => Adenosine diphosphate + Hydrogen Ion + O-Phosphoethanolamine; enzyme: Choline kinase alpha (CHKA); EC 2.7.1.82
2. Cytidine triphosphate + O-Phosphoethanolamine => CDP-Ethanolamine + Pyrophosphate; enzyme: Ethanolamine-phosphate cytidylyltransferase (PCYT2); EC 2.7.7.14
3. CDP-Ethanolamine + DG(16:1(9Z)/20:5(5Z,8Z,11Z,14Z,17Z)/0:0) => Cytidine monophosphate + PE(16:1(9Z)/20:5(5Z,8Z,11Z,14Z,17Z)); enzyme: Choline/ethanolaminephosphotransferase 1 (CEPT1)
4. PE(16:1(9Z)/20:5(5Z,8Z,11Z,14Z,17Z)) + S-Adenosylmethionine => S-Adenosylhomocysteine + PE-NMe(16:1(9Z)/20:5(5Z,8Z,11Z,14Z,17Z)); enzyme: Phosphatidylethanolamine N-methyltransferase (PEMT)
5. PE-NMe(16:1(9Z)/20:5(5Z,8Z,11Z,14Z,17Z)) + S-Adenosylmethionine => S-Adenosylhomocysteine + PE-NMe2(16:1(9Z)/20:5(5Z,8Z,11Z,14Z,17Z)); enzyme: Phosphatidylethanolamine N-methyltransferase (PEMT); EC 2.1.1.71
6. PE-NMe2(16:1(9Z)/20:5(5Z,8Z,11Z,14Z,17Z)) + S-Adenosylmethionine => S-Adenosylhomocysteine + PC(16:1(9Z)/20:5(5Z,8Z,11Z,14Z,17Z)); enzyme: Phosphatidylethanolamine N-methyltransferase (PEMT); EC 2.1.1.71
7. Choline + Adenosine triphosphate => Adenosine diphosphate + Phosphorylcholine; enzyme: Choline kinase alpha (CHKA)
8. Cytidine triphosphate + Phosphorylcholine => CDP-Choline + Pyrophosphate; enzyme: Choline-phosphate cytidylyltransferase A (PCYT1A); EC 2.7.7.15
9. CDP-Choline + DG(16:1(9Z)/20:5(5Z,8Z,11Z,14Z,17Z)/0:0) => Cytidine monophosphate + PC(16:1(9Z)/20:5(5Z,8Z,11Z,14Z,17Z)) + Hydrogen Ion; enzyme: Choline/ethanolaminephosphotransferase 1 (CEPT1)
10. PS(16:1(9Z)/20:5(5Z,8Z,11Z,14Z,17Z)) => Carbon dioxide + PE(16:1(9Z)/20:5(5Z,8Z,11Z,14Z,17Z)); enzyme: Phosphatidylserine decarboxylase proenzyme (PISD)

Proteins
Phosphatidylethanolamine N-methyltransferase (PEMT, Q9UBM1); Phosphatidylserine decarboxylase proenzyme (PISD, Q9UG56); Ethanolamine-phosphate cytidylyltransferase (PCYT2, Q99447); Choline/ethanolaminephosphotransferase 1 (CEPT1, Q9Y6K0); Choline kinase alpha (CHKA, P35790); Choline-phosphate cytidylyltransferase A (PCYT1A, P49585)

Metabolites
Adenosine diphosphate; Adenosine triphosphate; CDP-Choline; CDP-Ethanolamine; Carbon dioxide; Choline; Cytidine monophosphate; Cytidine triphosphate; DG(16:1(9Z)/20:5(5Z,8Z,11Z,14Z,17Z)/0:0); Ethanolamine; Hydrogen Ion; O-Phosphoethanolamine; PC(16:1(9Z)/20:5(5Z,8Z,11Z,14Z,17Z)); PE(16:1(9Z)/20:5(5Z,8Z,11Z,14Z,17Z)); PE-NMe(16:1(9Z)/20:5(5Z,8Z,11Z,14Z,17Z)); PE-NMe2(16:1(9Z)/20:5(5Z,8Z,11Z,14Z,17Z)); PS(16:1(9Z)/20:5(5Z,8Z,11Z,14Z,17Z)); Phosphorylcholine; Pyrophosphate; S-Adenosylhomocysteine; S-Adenosylmethionine

References
PMID 19915674, PMID 22791820, PMID 10893425, PMID 24387990, PMID 24387991, PMID 7918629, PMID 9083101, PMID 14702039